One subsystem of AGORA2 Escherichia coli 2749250, a genome-scale metabolic model of Escherichia coli 2749250, version 2.01: 585 reactions and 112 genes.

- ATP + H2O => ADP + H+ + phosphate in the cytosol. Demand for ATP, Cytosolic, no gene assigned. MetaNetX MNXR892.
- => DNA replication in the cytosol. DNA replication, encoded by (EC2749250_RS07345 or WP_000918827.1) and unknown gene and EC2749250_RS03910 and (EC2749250_RS09555 or WP_001493522.1) and EC2749250_RS03335 and unknown gene and EC2749250_RS18240 and unknown genes and EC2749250_RS04220 and EC2749250_RS17075 and (EC2749250_RS11880 or WP_001281242.1) and unknown genes and EC2749250_RS09545 and EC2749250_RS07545 and EC2749250_RS07510 and EC2749250_RS11005 and EC2749250_RS22940 and EC2749250_RS21490 and EC2749250_RS20745 and (EC2749250_RS09540 or WP_000059111.1) and unknown gene.
- => Protein biosynthesis in the cytosol. Protein biosynthesis, encoded by (EC2749250_RS08515 or EC2749250_RS03015) and EC2749250_RS01335 and EC2749250_RS03715 and EC2749250_RS01365 and EC2749250_RS01350 and EC2749250_RS14195 and EC2749250_RS10095 and EC2749250_RS01385 and EC2749250_RS19070 and EC2749250_RS01260 and unknown gene and EC2749250_RS02660 and EC2749250_RS04940 and EC2749250_RS06290 and EC2749250_RS0123785 and EC2749250_RS09790 and unknown gene and EC2749250_RS02655 and EC2749250_RS23015 and EC2749250_RS14250 and EC2749250_RS04945 and EC2749250_RS10530 and EC2749250_RS01275 and EC2749250_RS01290 and EC2749250_RS01340 and EC2749250_RS01370 and (WP_001300269.1 or WP_000004432.1 or EC2749250_RS01415 or EC2749250_RS28965) and EC2749250_RS01265 and EC2749250_RS01305 and EC2749250_RS19255 and EC2749250_RS23695 and EC2749250_RS18290 and EC2749250_RS10110 and EC2749250_RS01345 and EC2749250_RS01285 and (EC2749250_RS22335 or EC2749250_RS01360) and EC2749250_RS01295 and EC2749250_RS06835 and EC2749250_RS01325 and EC2749250_RS21230 and EC2749250_RS07350 and EC2749250_RS03710 and unknown gene and EC2749250_RS06735 and EC2749250_RS01375 and EC2749250_RS01330 and EC2749250_RS15020 and EC2749250_RS01310 and EC2749250_RS15015 and EC2749250_RS06545 and EC2749250_RS05335 and EC2749250_RS0126295 and EC2749250_RS01280 and EC2749250_RS15005 and EC2749250_RS01320 and EC2749250_RS02650 and EC2749250_RS01315 and EC2749250_RS09535 and EC2749250_RS22920 and EC2749250_RS01255 and EC2749250_RS06730 and EC2749250_RS01270 and EC2749250_RS15000 and (EC2749250_RS03905 or EC2749250_RS22330) and EC2749250_RS12400 and EC2749250_RS05330 and EC2749250_RS20735 and EC2749250_RS06285 and EC2749250_RS06085 and EC2749250_RS01300 and EC2749250_RS15010 and EC2749250_RS03720 and unknown gene and EC2749250_RS02225 and EC2749250_RS06540 and EC2749250_RS20325 and EC2749250_RS15400.
- => RNA transcription in the cytosol. RNA transcription, encoded by unknown gene and (WP_001615212.1 or EC2749250_RS07340) and (EC2749250_RS06815 or WP_001031057.1) and EC2749250_RS03705 and EC2749250_RS11440 and EC2749250_RS10105 and (WP_000239730.1 or EC2749250_RS09530) and EC2749250_RS10275 and EC2749250_RS03700 and unknown genes and EC2749250_RS01380 and EC2749250_RS07395.
Boundary reactions, cytosol, leaves the system: 4-Hydroxy-benzyl alcohol; 5-deoxyribose; 5-Methylthio-D-ribose; S-Adenosyl-4-methylthio-2-oxobutanoate; glycolaldehyde; Hydroquinone; Sodium; Biotin; 5-Deoxyadenosine; glycine betaine; KDO(2)-lipid IV(A) with laurate; [ThiS protein].
Boundary reactions, cytosol, both ways: 4,5-dihydroxy-2,3-pentanedione; Produced biomass; Peptidoglycan polymer (n-1 subunits); 5,6-Dimethylbenzimidazole; Sulfur; Thiocarboxy-[ThiS protein].
Boundary reactions, extracellular space, both ways: 1,5-Diaminopentane; 1-hydroxy S-ibuprofen; 1-hydroxy S-ibuprofen-glucuronide; 1-OH-midazolam-glucuronide; 1-OH-midazolam; 2-Dehydro-3-deoxy-D-gluconate; 2-Demethylmenaquinone 8; 2-hydroxy-atorvastatin-acid / ortho-hydroxy-atorvastatin acid; 2-hydroxy-atorvastatin-acyl-glucuronide; 2-hydroxy-atorvastatin-lactone / ortho-hydroxy-atorvastatin lactone; 2-hydroxy-atorvastatin-lactone-glucuronide; 2-hydroxy-S-ibuprofen; 2-hydroxy S-ibuprofen-glucuronide; 2-Hydroxyphenylacetate; 2-Oxobutanoate; 2-Hydroxycarbamazepine; 2-Hydroxy Carbamazepine Glucuronide; 2-Hydroxymetronidazole; 2-Hydroxymetronidazole Glucuronide; (3,4-dihydroxyphenyl)acetate; L-dopa; 3-hydroxy S-ibuprofen; 3-hydroxy S-ibuprofen-glucuronide; 3-Hydroxyphenylacetate; 3-methoxy-acetaminophen; 3-Hydroxycarbamazepine; 3-Hydroxy Carbamazepine Glucuronide; 3-Hydroxydesloratadine; 3-Hydroxydesloratadine Glucuronide; 3-Hydroxy N-Desethylamiodarone (3-Hydroxy_MDEA) (M8); 3-Hydroxy N-Desethylamiodarone Glucuronide (3-Hydroxy_MDEA_Glc) (M15); 3-Hydroxymorphinan; 3-Hydroxymorphinan O-Glucuronide; 4-Aminobutanoate; 4-Aminobenzoate; 4-Dehydroxytempol; 4-Dehydroxytempol 1-O-Glucuronide; 4-OH-midazolam-glucuronide; (4-hydroxyphenyl)acetaldehyde; 4-Hydroxydiclofenac; 4-Hydroxydiclofenac Glucuronide; 4-Hydroxybenzyl Ketoprofen; 4-Hydroxybenzyl Ketoprofen Glucuronide; 4-Hydroxy Levamisole (M1); 4-Hydroxy Levamisole Glucuronide; 4-Hydroxymethamphetamine; 4-Hydroxymethamphetamine Glucuronide; 4-Hydroxypropanolol; 4-Hydroxypropranolol Glucuronide; 4-Hydroxytriazolam; 4-Hydroxy Triazolam Glucuronide; 4-Hydroxyvoriconazole; 4-Hydroxyvoriconazole Glucuronide; 4-OH-midazolam; 5-Aminosalicylic Acid (Mesalamine); 5-Fluorouracil; 5-Methyltetrahydrofolate; 5-Hydroxy-Sulfapyridine; 5-Hydroxy-Sulfapyridine-O-Glucuronide; 5-hydroxy-fluvastatin; 5-hydroxy-fluvastatin-glucuronide; 6-beta-OH-gliclazide; 6-beta-OH-gliclazide-glucuronide; 6-hydroxy-fluvastatin; 6-hydroxy-fluvastatin-glucuronide; 7-Aminoclonazepam; 7-beta-OH-gliclazide; 7-beta-OH-gliclazide-glucuronide; 7-Dehydrochenodeoxycholate; 3alpha,12alpha-Dihydroxy-7-oxo-5beta-cholanate; 7-hydroxy-Efavirenz; 7-hydroxy-Efavirenz Glucuronide; 8,14-Dihydroxyefavirenz; 8,14-Dihydroxyefavirenz Glucuronide; 8-hydroxy-Efavirenz; 8-hydroxy-Efavirenz Glucuronide; chenodeoxycholate; L-cysteate(1-); N-Hydroxylated Phenacetin; N-Hydroxylated Phenacetin Glucuronide; R-6-Hydroxywarfarin; R-6-Hydroxywarfarin Glucuronate; R-7-Hydroxywarfarin; R-7-Hydroxy Warfarin Glucuronate; R-8-Hydroxywarfarin; R-8-Hydroxywarfarin Glucuronate; S-4-Hydroxywarfarin; S-4-Hydroxywarfarin Glucuronate; S-6-Hydroxywarfarin; S-6-Hydroxywarfarin Glucuronate; Acetate; N-Acetyl-5-Aminosalicylic Acid; Acetyl 4-Aminobenzoylglycine; Acetyl 4-Aminobenzoylglycine Glucuronide; Acetaldehyde; N-acetyl-D-glucosamine; N-Acetylisoniazid; acetaminophen/ paracetamol; Acetaminophen Glucuronide; Acetaminophen glucuronide; Adenosine; Adenosylcobalamin; 2-Oxoglutarate; D-alanine; L-alanine; L-alanyl-L-aspartate; L-alanyl-L-glutamine; L-alanyl-L-glutamate; L-alanylglycine; L-alanyl-L-histidine; L-alanyl-L-leucine; L-alanyl-L-threonine; Allantoin; 4-Hydroxyalprazolam; 4-Hydroxyalprazolam Glucuronide; Alpha-Hydroxyalprazolam; Alpha-Hydroxyalprazolam Glucuronide; Desmethylalfentanil (AM14); Desmethylalfentanil Glucuronide (AM14 Glucuronide); AM1c (cyclosporine); AM1c-glucuronide (cyclosporine); N-(4-Hydroxyphenyl)Propanamide (AM5); N-(4-Hydroxyphenyl)Propanamide Glucuronide (AM5 Glucuronide); Desmethylnoralfentanil (AM6); Desmethylnoralfentanil Glucuronide (AM6 Glucuronide); Amiodarone; Carboxylamiodarone (M12); Carboxylamiodarone Glucuronide (M19); Amiodarone Glucuronide (M16); 4-Aminobenzoylglycine; 4-Aminobenzoylglycine Glucuronide; Oxidation Product Of M3 M6; Amantadine M6 Glucuronide; 7-Amino Nitrozepam; L-arabinose; Arbutin; L-arginine; L-asparagine; arsenite; arsenate; L-aspartate; atorvastatin-acid; atorvastatin-acyl-glucuronide / G2; atorvastatin-ether-glucuronide -G1; atorvastatin-lactone; atorvastatin-lactone-ether-glucuronide / G3; (Bis-(P-Hydroxyphenyl)-Pyridyl-2-Methane; Bis-(P-Hydroxy-Phenyl)-Pyridyl-2-Methane Glucuronide; BILR 355; BILR M10.
Boundary reactions, extracellular space, both ways: BILR M12; BILR M14; BILR M15; BILR M16; BILR M7; Bosentan; Bosentan Glucuronide; Biotin; butanesulfonate; benzoate; Benzoic Acid Glucuronide; Benzamide; calcium(2+); S-carboxy ibuprofen; S-carboxy ibuprofen glucuronide; Cob(I)alamin; Cob(II)alamin; Carbamazepine; Carbamazepine Glucuronide; Cadmium; CD6168; CD6168 Glucuronide; cellobiose; L-cysteinylglycine; Chloramphenicol; Chloramphenicol 3-Glucuronide; Choline; Cholate; Citrate; Chloride; Celecoxib; Carboxycelecoxib; Carboxycelecoxib Glucuronide; Celecoxib Glucuronide; Clopidogrel Carboxylic Acid; Clopidogrel Acyl-Beta-D-Glucuronide; Carbon dioxide; Co2+; L-Carnitine; cerivastatin-M1; cerivastatin-M23; cytosine; crotonobetaine; Cu2+; cerivastatin-M1-glucuronide; cerivastatin-M23-glucuronide; Cyanate; Cytidine; Clonazepam; Deaminated Amiodarone (M5); Deaminated Amiodarone Glucuronide (M14); 2-deoxyadenosine; Diclofenac; Diclofenac Acyl Glucuronide; deoxycholic acid; Deoxycytidine; Di-N-Desethylamiodarone (DDEA); Di-N-Desethylamiodarone Glucuronide Conjugate (DDEA_Glc); Desmethylastemizole; Desmethylastemozole Glucuronide; Gemcitabine; 2,2-Difluorodeoxyuridine; glycochenodeoxycholate; Deoxyguanosine; 5,6-Dihydro-5-fluorouracil; 2,3-dihydroxicinnamic acid; 3-(2,3-Dihydroxyphenyl)propanoate; Digoxin; Digoxin 16-Glucuronide; Deoxyinosine; Deleobuvir; Deleobuvir Glucuronide; Dimethylamine; Dimethyl sulfide; Dimethyl sulfoxide; 5-O-Desmethyl Donepezil; 6-O-Desmethyldonepezil; Donepezil Metabolite M11; Donepezil Metabolite M12; Donepezil Metabolite M13; Donepezil Metabolite M14; Donepezil Metabolite M9; Etravarine Dihydroxylated (M4, M5, M6); Etravarine Dihydroxylated Glucuronide; Dihydroxyvoriconazole; Dihydroxyvoriconazole Glucuronide; Dopamine; 2-deoxy-D-ribose; Deoxyuridine; Dextrorphan; Dextrorphan O-Glucuronide; Efavirenz; Efavirenz Glucuronide; Eltrombopag; Eltrombopag Glucuronide (M2); Eltrombopag M3 (Glucuronide Conjugate); Eltrombopag M4 (Glucuronide Conjugate); Estradiol c; 17beta-estradiol 3-glucosiduronic acid; Estriol c; 16-Glucuronide-estriol; Estrone cytosol; estrone 3-glucosiduronic acid; Ethanolamine; ethanesulfonate; Ethanol; Ezetimibe; Ezetimibe Glucuronide; formaldehyde; 5-Fluorocytosine; Fe2+; Fe3+; Ferrichrome; Folate; Formate; D-Fructose; D-Fructuronate; L-Fucose 1-phosphate; Fumarate; fluvastatin; fluvstatin-glucuronide; des-isopropyl-dihydro-fluvastatin-tetranor; des-isopropyl-dihydro-fluvastatin-tetranor-glucuronide; D-Glucose 6-phosphate; D-Galactose; D-Galactarate; D-Galactonate; galactitol; D-Galacturonate; D-Glucosamine; gamma-butyrobetaine; glycocholate; glucuronide-conjugate of 3-methoxy-acetaminophen; D-glucose; D-gluconate; D-glucarate(2-); D-glucuronate; L-glutamine; Galantamine; Galantamine Glucuronide; L-glutamate; Glycine; Glycyl-L-asparagine; Glycyl-L-aspartate; glycine betaine; Glycerol; Glycerol 3-phosphate; glycolate; Gly-Cys; Glycyl-L-glutamine.
Boundary reactions, extracellular space, both ways: Glycyl-L-glutamate; Glycylleucine; Glycyl-L-methionine; Glycylphenylalanine; Glycylproline; Glycyl-L-tyrosine; Gemfibrozil; Gemfibrozil 1-O-Beta-Glucuronide; Gemfibrozil M1 (4-Ring Hydroxylated Metabolite); Gemfibrozil M2 (Benzyl Alcohol Metabolite); Gemfibrozil M3 (Benzoic Acid Metabolite); M3 Glucuronide; M2 Glucuronide; M1 Glucuronide; Guanosine; glucuronide-thiomethyl-acetaminophen conjugate; proton; Hydrogen; Water; Hexadecanoate (n-C16:0); hexanesulfonate; Hg2+; L-histidine; Hesperetin; Hesperetin 3,7-Diglucuronide; Hesperetin 3-O-Glucuronide (Aglycone Of Hesperidin); Hesperetin 3-O-Sulfate; Hesperetin 3-O-Glucuronide 7-Sulfate; Hesperetin 7-O-Glucuronide (Aglycone Of Hesperidin); Hesperetin 7-O-Sulfate; Hesperetin 7-O-Glucuronide 3-Sulfate; Hypoxanthine; ibuprofen-S; ibuprofen acyl glucuronide; L-Idonate; L-isoleucine; Indomethacin; Indomethacin Glucuronide; indole-3-acetate; Indole; Inosine; Indinavir; Indanyl Glucuronide M1; Isethionic acid; Isoniazid; Isosorbide 5-Mononitrate; Isosorbide 5-Mononitrate 2-Beta-D-Glucuronide; potassium; Ketoprofen (2-(3-Benzoylphenyl)Propionic Acid); Ketoprofen Glucuronide; D-lactate; L-lactate; Lactulose; Lactose; L-leucine; Losartan-E3174/ losartan-M6; Losartan; Losartan-N1-glucuronide; Losartan-M4 (glucuronide derivative); Losartan-N2-glucuronide / Losartan-M7; L-lysine; L-malate; Maltose; Maltohexaose; maltotriose; D-Mannose; D-Mannose 6-phosphate; mannotriose (beta-1,4); Midazolam; Midazolam Glucuronide; Midazolam-Glucuronide; Melibiose; methanol; D-Methionine; L-methionine; L-methionyl-L-alanine; L-methionine-R-sulfoxide; L-Methionine Sulfoxide; magnesium; Misonidazole; Misonidazole Glucuronide; Mn2+; D-Mannitol; 3-(n-Morpholino)Propanesulfonic Acid; Menaquinone 7; Menaquinone 8; Morphine; Morphine 3-Glucuronide; Morphine 6-Glucuronide; methanesulfonate; Metronidazole; Metronidazole Beta-D-Glucuronide; Sodium; Nicotinate; Nicotinamide; Nitrosochloramphenicol; Ammonium; NMN; Nitrite; Nitrate; Nisoldipine (M5); Nisoldipine (M5) Glucuronide; Norverapamil; Norverapamil Glucuronide; Nitrazepam, Benzalin, Neozepam; O2; octadecanoate (n-C18:0); O-Desmethylepigalantamine; O-Desmethylepigalantamine Glucuronide; O-Desmethylgalantamine; O-Desmethylgalantamine Glucuronide; Etravarine Monohydroxylated (M1, M2, M3); Etravarine Monohydroxylated Glucuronide (M7); P-Hydroxyphenobarbital; Phenobarbital O-Glucuronide; Ornithine; oxalate(2-); phenylacetate; Lead; p-Cresol; L-phenylalanine; Protoheme; p-hydroxyphenylpropionic acid; 3-(3-Hydroxyphenyl)Propionate Glucuronide; Phenacetin Glucuronide; hydrogenphosphate; Pimelate; (R)-Pantothenate; Propionate; Diphosphate; Phenylpropanoate; L-proline; Probenecid; Probenecid Acyl Beta-D-Glucuronide; Prontosil; Prontosil Glucuronide; Propranolol; Propranolol Glucuronide; Paroxetine Mi; Paroxetine Mii; Paroxetine Mii Glucuronide; Paroxetine Mi Glucuronide; Putrescine; pitavastatin; pitavastatin-glucuronide; pravastatin; pravastatin glucuronide; Pyridoxamine; Pyridoxal; Pyridoxine.
Boundary reactions, extracellular space, both ways: R406; Lactam N-Glucuronide Of R406; R529; Glucuronide R529; R788 (Fostamatinib); Regorafenib; regorafenib-N-ß-glucuronide; Repaglinide; Repaglinide Acyl-Beta-D-Glucuronide; D-ribose; Riboflavin; L-Rhamnose; SKF 104557 (N-Despropyl Ropinirole); SKF 104557 Carbamyl Glucuronide; SKF 96990; SKF 96990 Glucuronide; Hydroxy Ropinirole; SKF 89124 Glucuronide; rosuvastatin; rosuvastatin-glucuronide; Salicin; Sb-611855 (Intermediate Of M3); Sb_Y (Intermediate Of M4); D-glucitol; SCH 488128; SCH 57871; SCH 57871 Glucuronide; selenate; selenite; D-serine; L-serine; Nw 1689 (N-Dealkylated Safinamide); Nw 1689 Acyl Glucuronide; Sulfathiazole; Sulfathiazole Glucuronide; Siroheme; simvastatin-acyl-glucuronide; 2-Sulfamoylacetylphenol; 2-Sulfamoylacetylphenol Glucuronide; simvastatin dihydroxy acid form; SN-38; SN38 glucuronide; sulfate; Spermidine; Sulfinpyrazone; Sulfinpyrazone Glucuronide; Sulfinpyrazone Sulfone; Sulfinpyrazone Sulfone Glucuronide; Sitagliptin; Sitagliptin M3 (Ether Glucuronide Conjugate Of A Hydroxylated Derivative); Sitagliptin M4 (N-Carbomyl Glucuronide Conjugate); Stachyose; Succinate; Sucrose; sulfoacetate; D-Tagaturonate; N-(2-Methyl-3-Chlorophenyl)-Anthranilic Acid; Taurine; taurocholate; taurochenodeoxycholate; Taurodeoxycholic acid; Troglitazone; Troglitazone Glucuronide; 5,6,7,8-Tetrahydrofolate; Thiamin; L-threonine; thiomethyl-sulphoxide-conjugate-acetaminophen; Thymidine; Tolfenamic Acid; Tolfenamic Acid 1A; Tolfenamic Acid 1B; Tolfenamic Acid 1X; Tolfenamic Acid 2; Tolfenamic Acid 2A; Tolfenamic Acid 3; Tolfenamic Acid 4; N-(2-Hydroxymethyl-3-Chlorophenyl)-Anthranilic Acid; N-(2-Hydroxymethyl-3-Chloro-4-Hydroxyphenyl)-Anthranilic Acid; N-(2-Formyl-3-Chlorophenyl) Anthranilic Acid; N-(2-Methyl-3- Chloro-4-Hydroxyphenyl)-Anthranilic Acid; Tolfenamic Acid M4A; N-(2-Methyl-3-Chloro-5-Hydroxyphenyl)-Anthranilic Acid; Tolfenamic Acid M5A; Tolfenamic Acid M5B; N-(2-Carboxy-3-Chlorophenyl)-Anthranilic Acid; N-(2-Methyl-3-Chloro-4-Metoxyphenyl)-Anthranilic Acid; Telmisartan; Telmisartan Glucuronide; trimethylamine; thiomethyl-conjugate-acetaminophen; Trimethylamine N-oxide; Tolcapone; Tolcapone N-Acetyl Amino Metabolite; Tolcapone N-Acetyl Amino Glucuronide; Tolcapone Amine Derivative; Tolcapone Amine Glucuronide; Tolcapone 3-Beta-D-Glucuronide; Tempol 1-O-Glucuronide And 4-O-Glucoside; Tempol 4-O-Glucoside; Tempol 4-O-Glucuronide; Tempol Hydroxylamine; Trehalose; L-tryptophan; thiomethyl-sulphoxide-acetaminophen-glucuronide; thiosulfate(2-); tetradecanoate (n-C14:0); L-tyrosine; uracil; Uridine; L-valine; Xanthine; aldehydo-D-xylose; Zinc.

Subsystem: Exchange/demand reaction